One subsystem of HealthyGEM (ssbio/Alveolar-Macrophage), a genome-scale metabolic model of Homo sapiens: 29 reactions and 16 genes.

1. MAR00815, EC 2.4.1.92
   LacCer pool + UDP-N-acetyl-D-galactosamine → GA2 + H+ + UDP  (cytosol)
   Genes: B4GALNT1

2. MAR00816, EC 2.4.1.62
   GA2 + UDP-galactose → GA1 + H+ + UDP  (cytosol)
   Genes: B3GALT4

3. MAR00817, EC 2.4.99.4
   CMP-N-acetylneuraminate + GA1 → CMP + GM1b + H+  (cytosol)
   Genes: ST3GAL1 or ST3GAL4 or ST3GAL2

4. MAR00822, EC 2.4.99.-
   CMP-N-acetylneuraminate + GM1b → CMP + GD1c + H+  (cytosol)
   Genes: ST8SIA5

5. MAR00823, EC 2.4.99.-, 2.4.99.7
   CMP-N-acetylneuraminate + GM1b → CMP + GD1a + H+  (cytosol)
   Genes: ST6GALNAC5 or ST6GALNAC4

6. MAR00838, EC 3.2.1.18
   GD1a + H2O → GM1 + N-acetylneuraminate  (cytosol)
   Genes: NEU2 or NEU3 or NEU1

7. MAR00837, EC 2.4.99.4
   CMP-N-acetylneuraminate + GM1 → CMP + GD1a + H+  (cytosol)
   Genes: ST3GAL1 or ST3GAL4 or ST3GAL2

8. MAR00839, EC 2.4.99.-
   CMP-N-acetylneuraminate + GD1a → CMP + GT1a + H+  (cytosol)
   Genes: ST8SIA5

9. MAR00854, EC 2.4.99.8
   CMP-N-acetylneuraminate + GT1a → CMP + GQ1b + H+  (cytosol)
   Genes: ST8SIA1

10. MAR00847, EC 3.2.1.18
   GQ1b + H2O → GT1b + N-acetylneuraminate  (cytosol)
   Genes: NEU2 or NEU3 or NEU1

11. MAR00845, EC 3.2.1.18
   GT1b + H2O → GD1b + N-acetylneuraminate  (cytosol)
   Genes: NEU2 or NEU3 or NEU1

12. MAR00844, EC 2.4.99.4
   CMP-N-acetylneuraminate + GD1b → CMP + GT1b + H+  (cytosol)
   Genes: ST3GAL1 or ST3GAL4 or ST3GAL2

13. MAR00846, EC 2.4.99.-
   CMP-N-acetylneuraminate + GT1b → CMP + GQ1b + H+  (cytosol)
   Genes: ST8SIA5

14. MAR00853, EC 2.4.99.8
   CMP-N-acetylneuraminate + GD1a → CMP + GT1b + H+  (cytosol)
   Genes: ST8SIA1

15. MAR00852, EC 2.4.99.8
   CMP-N-acetylneuraminate + GM1 → CMP + GD1b + H+  (cytosol)
   Genes: ST8SIA1

16. MAR00820, EC 2.4.99.9
   CMP-N-acetylneuraminate + GA1 → CMP + GM1 + H+  (cytosol)
   Genes: ST3GAL5

17. MAR00821, EC 3.2.1.52
   GA2 + H2O → LacCer pool + N-acetylgalactosamine  (cytosol)
   Genes: HEXB or HEXA

18. MAR00824, EC 2.4.99.9
   CMP-N-acetylneuraminate + LacCer pool → CMP + GM3 + H+  (cytosol)
   Genes: ST3GAL5

19. MAR00825, EC 3.2.1.18
   GM3 + H2O → LacCer pool + N-acetylneuraminate  (cytosol)
   Genes: NEU2 or NEU3 or NEU1

20. MAR00827, EC 2.4.1.92
   GM3 + UDP-N-acetyl-D-galactosamine → GM2 + H+ + UDP  (cytosol)
   Genes: B4GALNT1

21. MAR00828, EC 3.2.1.52
   GM2 + H2O → GM3 + N-acetylgalactosamine  (cytosol)
   Genes: HEXB or HEXA

22. MAR00841, EC 2.4.99.8
   CMP-N-acetylneuraminate + GM3 → CMP + GD3 + H+  (cytosol)
   Genes: ST8SIA1

23. MAR00842, EC 2.4.1.92
   GD3 + UDP-N-acetyl-D-galactosamine → GD2 + H+ + UDP  (cytosol)
   Genes: B4GALNT1

24. MAR00843, EC 2.4.1.62
   GD2 + UDP-galactose → GD1b + H+ + UDP  (cytosol)
   Genes: B3GALT4

25. MAR00855, EC 2.4.99.8, 2.4.99.-
   CMP-N-acetylneuraminate + GD3 → CMP + GT3 + H+  (cytosol)
   Genes: ST8SIA5 or ST8SIA1

26. MAR00829, EC 2.4.1.62
   GM2 + UDP-galactose → GM1 + H+ + UDP  (cytosol)
   Genes: B3GALT4

27. MAR00850, EC 3.2.1.18
   GM2 + H2O → GA2 + N-acetylneuraminate  (cytosol)
   Genes: NEU2 or NEU3 or NEU1

28. MAR00849, EC 2.4.99.9
   CMP-N-acetylneuraminate + GA2 → CMP + GM2 + H+  (cytosol)
   Genes: ST6GALNAC2 or ST3GAL5

29. MAR00851, EC 2.4.99.8
   CMP-N-acetylneuraminate + GM2 → CMP + GD2 + H+  (cytosol)
   Genes: ST8SIA1

Genes: B4GALNT1, B3GALT4, ST3GAL1, ST3GAL4, ST3GAL2, ST3GAL5, HEXB, HEXA, ST8SIA5, ST6GALNAC5, ST6GALNAC4, NEU2, NEU3, NEU1, ST8SIA1, ST6GALNAC2

Subsystem: Glycosphingolipid biosynthesis-ganglio series